Escherichia_coli_str__K-12_substr__MG1655_SEED_model (Waschina/gapseqEval): Valine, leucine and isoleucine degradation
Organism: Escherichia coli
9 reactions and 8 genes.
The model file names no subsystems; reactions are grouped by the subsystem or pathway that their identifiers have in BiGG, VMH, KEGG or MetaCyc, so a group may be only a fragment of its pathway.

1. (2S,3S)-3-hydroxy-2-methylbutanoyl-CoA:NAD+ oxidoreductase (rxn02933_c0), EC 1.1.1.178, 1.1.1.35
   NAD + 2-methyl-3-hydroxy-butyryl-CoA <=> NADH + H+ + 2-Methylacetoacetyl-CoA  (cytosol_0)
   Genes: (unknown gene and (fig|511145.696.peg.1432 or fig|511145.696.peg.4525)) or (fig|511145.696.peg.1432 or fig|511145.696.peg.4525)

2. acetyl CoA propanoyl CoA 2 C acetyltransferase (rxn00676_c0), EC 2.3.1.16, 2.3.1.9
   Acetyl-CoA + Propionyl-CoA <=> CoA + 2-Methylacetoacetyl-CoA  (cytosol_0)
   Genes: fig|511145.696.peg.4526 or fig|511145.696.peg.1431

3. L-Isoleucine:2-oxoglutarate aminotransferase (rxn01575_c0), EC 2.6.1.42
   2-Oxoglutarate + L-Isoleucine <=> L-Glutamate + 3MOP  (cytosol_0)
   Genes: fig|511145.696.peg.4598

4. L-Valine:2-oxoglutarate aminotransferase (rxn00903_c0), EC 2.6.1.42, 2.6.1.6
   2-Oxoglutarate + L-Valine <=> L-Glutamate + 3-Methyl-2-oxobutanoate  (cytosol_0)
   Genes: fig|511145.696.peg.4598

5. L-Leucine:2-oxoglutarate aminotransferase (rxn00806_c0), EC 2.6.1.42, 2.6.1.6, 2.6.1.67
   2-Oxoglutarate + L-Leucine <=> L-Glutamate + 4MOP  (cytosol_0)
   Genes: fig|511145.696.peg.4598

6. (S)-3-Hydroxyisobutyryl-CoA hydro-lyase (rxn02949_c0), EC 4.2.1.17
   H2O + Methacrylyl-CoA <=> (S)-3-Hydroxyisobutyryl-CoA  (cytosol_0)
   Genes: fig|511145.696.peg.4525 or fig|511145.696.peg.1432

7. (2S,3S)-3-Hydroxy-2-methylbutanoyl-CoA hydro-liase (rxn02934_c0), EC 4.2.1.17
   2-methyl-3-hydroxy-butyryl-CoA <=> H2O + Tiglyl-CoA  (cytosol_0)
   Genes: fig|511145.696.peg.4525 or fig|511145.696.peg.1432

8. Methylmalonyl CoA CoA carbonylmutase (rxn00602_c0), EC 5.4.99.2
   L-methylmalonyl-CoA <=> Succinyl-CoA  (cytosol_0)
   Genes: fig|511145.696.peg.832

9. (2S)-alpha-Leucine 2,3-aminomutase (rxn00807_c0), EC 5.4.3.7
   L-Leucine <=> L-beta-Leucine  (cytosol_0)
   Genes: fig|511145.696.peg.3299 or fig|511145.696.peg.1512

Genes: fig|511145.696.peg.1432, fig|511145.696.peg.4525, fig|511145.696.peg.4598, fig|511145.696.peg.832, fig|511145.696.peg.3299, fig|511145.696.peg.1512, fig|511145.696.peg.4526, fig|511145.696.peg.1431